Metabolite Repair in Achromobacter xylosoxidans
Subsystem of Achromobacter xylosoxidans GCA_001275875.1 (cristalzucsd/Achromobacter_xylosoxidans), a genome-scale metabolic model of Achromobacter xylosoxidans. It holds 8 reactions and 2 genes.
The model file names no subsystems; reactions are grouped by the subsystem or pathway that their identifiers have in BiGG, VMH, KEGG or MetaCyc, so a group may be only a fragment of its pathway.

1. NADH hydratase
   H2O + Nicotinamide adenine dinucleotide - reduced -> (R)-NADHX  (cytoplasm)
   Genes: G_KOQ42595__46__1 [KOQ42595.1]

2. NADHX epimerase
   Adenosine 5'-(3-{5-[(2S)-5-carbamoyl-2-hydroxy-3,4-dihydropyridin-1-yl]-5-deoxy-?-D-ribofuranosyl} dihydrogen diphosphate) <-> (R)-NADHX  (cytoplasm)
   Genes: G_KOQ46769__46__1 [KOQ46769.1]

3. NADPH hydratase
   H2O + Nicotinamide adenine dinucleotide phosphate - reduced -> (R)-NADPHX  (cytoplasm)
   Genes: G_KOQ42595__46__1 [KOQ42595.1]

4. NADPHX epimerase
   (R)-NADPHX <-> (S)-NADPHX  (cytoplasm)
   Genes: G_KOQ46769__46__1 [KOQ46769.1]

5. NADPHX dehydratase
   ADP + (S)-NADPHX -> H+ + Phosphate + Nicotinamide adenine dinucleotide phosphate - reduced + AMP  (cytoplasm)
   Genes: G_KOQ46769__46__1 [KOQ46769.1]

6. NADPH hydratase
   H2O + Nicotinamide adenine dinucleotide phosphate - reduced -> (S)-NADPHX  (cytoplasm)
   Genes: G_KOQ42595__46__1 [KOQ42595.1]

7. NADH hydratase
   H2O + Nicotinamide adenine dinucleotide - reduced -> Adenosine 5'-(3-{5-[(2S)-5-carbamoyl-2-hydroxy-3,4-dihydropyridin-1-yl]-5-deoxy-?-D-ribofuranosyl} dihydrogen diphosphate)  (cytoplasm)
   Genes: G_KOQ42595__46__1 [KOQ42595.1]

8. NADHX dehydratase
   ADP + Adenosine 5'-(3-{5-[(2S)-5-carbamoyl-2-hydroxy-3,4-dihydropyridin-1-yl]-5-deoxy-?-D-ribofuranosyl} dihydrogen diphosphate) -> H+ + Phosphate + Nicotinamide adenine dinucleotide - reduced + AMP  (cytoplasm)
   Genes: G_KOQ46769__46__1 [KOQ46769.1]